# Cardiolipin Biosynthesis CL(16:0/18:3(6Z,9Z,12Z)/18:3(9Z,12Z,15Z)/20:1(13Z)) (SMP0081157, PW082173)

Organism: Arabidopsis thaliana
Category: Metabolite Pathway / Metabolic

## Description
Cardiolipin (CL) is an important component of the inner mitochondrial membrane, and it is essential for the optimal function of numerous enzymes that are involved in mitochondrial energy metabolism (Wikipedia). Cardiolipin biosynthesis occurs mainly in the mitochondria. All membrane-localized enzymes are coloured dark green in the image. First, dihydroxyacetone phosphate (or glycerone phosphate) from glycolysis is used by the chloroplastic enzyme glycerol-3-phosphate dehydrogenase [NAD(+)] to synthesize sn-glycerol 3-phosphate. Second, the mitochondrial enzyme glycerol-3-phosphate acyltransferase esterifies an acyl-group to the sn-1 position of sn-glycerol 3-phosphate to form 1-acyl-sn-glycerol 3-phosphate (lysophosphatidic acid or LPA). Third, the enzyme 1-acyl-sn-glycerol-3-phosphate acyltransferase converts LPA into phosphatidic acid (PA or 1,2-diacyl-sn-glycerol 3-phosphate) by esterifying an acyl-group to the sn-2 position of the glycerol backbone. PA is then transferred to the inner mitochondrial membrane to continue cardiolipin synthesis. Fourth, magnesium-dependent phosphatidate cytidylyltransferase catalyzes the conversion of PA into CDP-diacylglycerol. Fifth, CDP-diacylglycerol--glycerol-3-phosphate 3-phosphatidyltransferase synthesizes phosphatidylglycerophosphate (PGP). Sixth, phosphatidylglycerophosphatase and protein-tyrosine phosphatase dephosphorylates PGP to form phosphatidylglycerol (PG). Last, cardiolipin synthase catalyzes the synthesis of cardiolipin by transferring a phosphatidyl group from a second CDP-diacylglycerol to PG. It requires a divalent metal cation cofactor.

## Reactions and transport
1. NADH + Dihydroxyacetone phosphate + Hydrogen Ion => NAD + Glycerol 3-phosphate; enzyme: Glycerol-3-phosphate dehydrogenase [NAD(+)], chloroplastic (DHAPRD)
2. Palmityl-CoA + Glycerol 3-phosphate => Coenzyme A + LPA(16:0/0:0); enzyme: glycerol-3-phosphate acyltransferase 1 (GPAT1)
3. LPA(16:0/0:0) + gamma-Linolenoyl-CoA => PA(16:0/18:3(6Z,9Z,12Z)) + Coenzyme A; enzyme: 1-acyl-sn-glycerol-3-phosphate acyltransferase 3 (LPAT3)
4. Transport: PA(16:0/18:3(6Z,9Z,12Z)) [Mitochondrial Outer Membrane] => PA(16:0/18:3(6Z,9Z,12Z)) [Mitochondrial Inner Membrane]
5. PA(16:0/18:3(6Z,9Z,12Z)) + Cytidine triphosphate => CDP-DG(16:0/18:3(6Z,9Z,12Z)) + Pyrophosphate; enzyme: Phosphatidate cytidylyltransferase 1 (CDS1); EC 2.7.7.41
6. CDP-DG(16:0/18:3(6Z,9Z,12Z)) + Glycerol 3-phosphate => Cytidine monophosphate + PGP(16:0/18:3(6Z,9Z,12Z)); enzyme: CDP-diacylglycerol--glycerol-3-phosphate 3-phosphatidyltransferase 1, chloroplastic (PGP1); EC 2.7.8.5
7. Water + PGP(16:0/18:3(6Z,9Z,12Z)) => PG(16:0/18:3(6Z,9Z,12Z)) + Phosphate; enzyme: Putative dual specificity protein phosphatase DSP8 (AT2G35680)
8. PG(16:0/18:3(6Z,9Z,12Z)) + CDP-DG(18:3(9Z,12Z,15Z)/20:1(13Z)) => Cytidine monophosphate + CL(16:0/18:3(6Z,9Z,12Z)/18:3(9Z,12Z,15Z)/20:1(13Z)); enzyme: Cardiolipin synthase (CMP-forming), mitochondrial (CLS)

## Linked pathways
Glycolysis via Dihydroxyacetone phosphate

## Proteins
Cardiolipin synthase (CMP-forming), mitochondrial (CLS, Q93YW7); Phosphatidate cytidylyltransferase 1 (CDS1, O04928); 1-acyl-sn-glycerol-3-phosphate acyltransferase 3 (LPAT3, Q9SYC8); Putative dual specificity protein phosphatase DSP8 (AT2G35680, Q9ZQP1); glycerol-3-phosphate acyltransferase 1 (GPAT1, Q9SHJ5); CDP-diacylglycerol--glycerol-3-phosphate 3-phosphatidyltransferase 1, chloroplastic (PGP1, O80952); Glycerol-3-phosphate dehydrogenase [NAD(+)] 1, chloroplastic (DHAPRD, Q9SCX9)

## Metabolites
CDP-DG(16:0/18:3(6Z,9Z,12Z)); CDP-DG(18:3(9Z,12Z,15Z)/20:1(13Z)); CL(16:0/18:3(6Z,9Z,12Z)/18:3(9Z,12Z,15Z)/20:1(13Z)); Coenzyme A; Cytidine monophosphate; Cytidine triphosphate; Dihydroxyacetone phosphate; Glycerol 3-phosphate; Hydrogen Ion; LPA(16:0/0:0); NAD; NADH; PA(16:0/18:3(6Z,9Z,12Z)); PG(16:0/18:3(6Z,9Z,12Z)); PGP(16:0/18:3(6Z,9Z,12Z)); Palmityl-CoA; Phosphate; Pyrophosphate; Water; gamma-Linolenoyl-CoA

## References
PMID 22409430, PMID 22303259, PMID 9628582, PMID 27862469, PMID 14593172, PMID 12897259, PMID 11130712, PMID 14993207, PMID 9085581, PMID 12068104, PMID 10617197